One subsystem of SRR9205586.asm1 (Gibbons-Lab/2021_microbiome_course_data), a genome-scale metabolic model of an organism or community that the file does not name: 18 reactions and 19 genes.
The model file names no subsystems; reactions are grouped by the subsystem or pathway that their identifiers have in BiGG, VMH, KEGG or MetaCyc, so a group may be only a fragment of its pathway.

1. Alkaline phosphatase  Dihydroneopterin, EC 3.1.3.1
   2-Amino-4-hydroxy-6-(erythro-1,2,3-trihydroxypropyl)dihydropteridine triphosphate + 3 H2O → Dihydroneopterin + 2 H+ + 3 Phosphate  (cytosol)
   Genes: k141_62_72

2. Folate reductase, EC 1.5.1.3
   Folate + NADPH + H+ → 7,8-Dihydrofolate + NADP+  (cytosol)
   Genes: k141_28_106

3. Formimidoyltransferase cyclodeaminase reversible, EC 4.3.1.4
   5-Formiminotetrahydrofolate + 2 H+ → 5,10-Methenyltetrahydrofolate + Ammonium  (cytosol)
   Genes: k141_19_16

4. Methenyltetrahydrofolate cyclohydrolase, EC 1.5.1.15, 3.5.4.9
   H2O + 5,10-Methenyltetrahydrofolate ⇌ 10-Formyltetrahydrofolate + H+  (cytosol)
   Genes: k141_106_139 or k141_19_14 or k141_66_345

5. Formyltetrahydrofolate deformylase, EC 3.5.1.10
   10-Formyltetrahydrofolate + H2O → Formate + H+ + 5,6,7,8-Tetrahydrofolate  (cytosol)
   Genes: k141_45_26

6. Formate-tetrahydrofolate ligase, EC 6.3.4.3
   ATP + Formate + 5,6,7,8-Tetrahydrofolate → 10-Formyltetrahydrofolate + ADP + Phosphate  (cytosol)
   Genes: k141_106_139 or k141_66_345

7. Glycine Cleavage System, EC 1.4.4.2, 1.8.1.4, 2.1.2.10
   Glycine + NAD+ + 5,6,7,8-Tetrahydrofolate → CO2 + 5,10-Methylenetetrahydrofolate + NADH + Ammonium  (cytosol)
   Genes: k141_88_80 or (k141_47_99 and k141_85_97 and k141_88_202 and k141_88_80)

8. Methylenetetrahydrofolate dehydrogenase (NADP), EC 1.5.1.5
   5,10-Methylenetetrahydrofolate + NADP+ ⇌ 5,10-Methenyltetrahydrofolate + NADPH  (cytosol)
   Genes: k141_106_139 or k141_66_345

9. Methenyltetrahydrofolate cyclohydrolase, EC 1.5.1.15, 3.5.4.9
   H2O + 5,10-Methenyltetrahydrofolate → 10-Formyltetrahydrofolate + H+  (cytosol)
   Genes: k141_106_139

10. Tetrahydrofolate aminomethyltransferase, EC 2.1.2.10
   H2O + 5,10-Methenyltetrahydrofolate → 5-Formyltetrahydrofolate + H+  (cytosol)
   Genes: k141_66_346

11. Aminomethyltransferase, EC 2.1.2.10
   5-Formyltetrahydrofolate + H+ → H2O + 5,10-Methenyltetrahydrofolate  (cytosol)
   Genes: k141_47_99

12. 5 formethyltetrahydrofolate cyclo ligase, EC 6.3.3.2
   5-Formyltetrahydrofolate + ATP → ADP + 5,10-Methenyltetrahydrofolate + Phosphate  (cytosol)
   Genes: k141_42_33

13. 5-Formyltetrahydrofolate, EC 2.1.2.5
   5-Formyltetrahydrofolate + L-Glutamate → N-Formyl-L-glutamate + 5,6,7,8-Tetrahydrofolate  (cytosol)
   Genes: k141_19_16

14. Methylenetetrahydrofolate dehydrogenase  NAD, EC 1.5.1.15
   5,10-Methylenetetrahydrofolate + NAD+ → 5,10-Methenyltetrahydrofolate + NADH  (cytosol)
   Genes: k141_106_139 or k141_73_5

15. 5,10-methylenetetrahydrofolate reductase (NADH), EC 1.5.1.20
   2 H+ + 5,10-Methylenetetrahydrofolate + NADH → 5-Methyltetrahydrofolate + NAD+  (cytosol)
   Genes: k141_4_6

16. 5 10 methylenetetrahydrofolatereductase  NADPH, EC 1.5.1.20
   2 H+ + 5,10-Methylenetetrahydrofolate + NADPH → 5-Methyltetrahydrofolate + NADP+  (cytosol)
   Genes: k141_4_6 or k141_61_5

17. 2-amino-4-hydroxy-6-hydroxymethyldihydropteridine diphosphokinase
   2 Amino 4 hydroxy 6 hydroxymethyl 7 8 dihydropteridine + ATP → 2 Amino 4 hydroxy 6 hydroxymethyl 7 8 dihydropteridine diphosphate + AMP + H+  (cytosol)
   Genes: k141_30_215 or k141_62_128 or k141_88_227

18. Dihydropteroate synthase, EC 2.5.1.15
   2 Amino 4 hydroxy 6 hydroxymethyl 7 8 dihydropteridine diphosphate + 4-Aminobenzoate → Dihydropteroate + Diphosphate  (cytosol)
   Genes: k141_62_128

Subsystem: Folate Metabolism